# Pantothenate and CoA biosynthesis - Chlamydia trachomatis RC-F/69
KEGG pathway ctcf00770
Organism: Chlamydia trachomatis RC-F/69 (Prokaryotes > Bacteria > Chlamydiota > Chlamydia)
Projected from a reference pathway through KEGG orthologs, so not all of it need apply to this organism.
Class: Metabolism > Metabolism of cofactors and vitamins

[Reactions]
Dephospho-CoA => CoA. ATP + Dephospho-CoA <=> ADP + CoA (R00130, EC 2.7.1.24). Catalysed by dephospho-CoA kinase: coaE (CTRC69_02620).
CoA + Apo-[acyl-carrier protein] => Acyl-carrier protein + Adenosine 3',5'-bisphosphate. CoA + Apo-[acyl-carrier protein] <=> Adenosine 3',5'-bisphosphate + Acyl-carrier protein (R01625, EC 2.7.8.7). Catalysed by holo-[acyl-carrier protein] synthase: acpS (CTRC69_00520).
